One subsystem of AGORA2 Parabacteroides sp HGS0025, a genome-scale metabolic model of Parabacteroides sp HGS0025, version 2.01: 16 reactions and 14 genes.
Reactions are grouped by the subsystem they have in other AGORA2 strains.

1. aconitase (half-reaction A, Citrate hydro-lyase), EC 4.2.1.3
   Citrate <-> cis-Aconitate + H2O  (cytoplasm)
   Genes: HMPREF1212_RS09470

2. aconitase (half-reaction B, Isocitrate hydro-lyase), EC 4.2.1.3
   cis-Aconitate + H2O <-> Isocitrate  (cytoplasm)
   Genes: HMPREF1212_RS09470

3. isocitrate dehydrogenase NAD, EC 1.1.1.41
   Isocitrate + NAD+ <-> 2-Oxoglutarate + CO2 + NADH  (cytoplasm)

4. isocitrate dehydrogenase (NADP), EC 1.1.1.42
   Isocitrate + NADP+ <-> 2-Oxoglutarate + CO2 + NADPH  (cytoplasm)

5. Oxaloacetate synthase, reversible, EC 2.3.3.1, 2.3.3.3, 4.1.3.7
   Citrate + CoA + H+ <-> Acetyl-CoA + H2O + Oxaloacetate  (cytoplasm)
   Genes: HMPREF1212_RS09480

6. Malate Dehydrogenase, EC 1.1.1.299, 1.1.1.37
   L-malate + NAD+ <-> H+ + NADH + Oxaloacetate  (cytoplasm)
   Genes: HMPREF1212_RS17190 or HMPREF1212_RS09985

7. phosphoenolpyruvate carboxykinase, EC 4.1.1.49
   ATP + Oxaloacetate <-> ADP + CO2 + Phosphoenolpyruvate  (cytoplasm)
   Genes: HMPREF1212_RS20085

8. pyruvate carboxylase, EC 6.4.1.1
   ATP + Bicarbonate + Pyruvate -> ADP + H+ + Oxaloacetate + phosphate  (cytoplasm)
   Genes: HMPREF1212_RS14090 or HMPREF1212_RS08540

9. succinate dehyrdogenase, EC 1.3.99.1
   FADH2 + Ubiquinone-8 <-> FAD + Ubiquinol-8  (cytoplasm)

10. fumarate reductase, EC 1.3.99.1
   Fumarate + Menaquinol 8 -> Menaquinone 8 + Succinate  (cytoplasm)

11. succinate dehydrogenase, EC 1.3.5.2
   FAD + Succinate <-> FADH2 + Fumarate  (cytoplasm)

12. fumarate reductase, EC 1.3.99.1
   2-Demethylmenaquinol 8 + Fumarate -> 2-Demethylmenaquinone 8 + Succinate  (cytoplasm)

13. succinate dehydrogenase (irreversible), EC 1.3.5.2
   Ubiquinone-8 + Succinate -> Fumarate + Ubiquinol-8  (cytoplasm)
   Genes: HMPREF1212_RS22105 or HMPREF1212_RS22115 or HMPREF1212_RS22110

14. fumarate reductase, EC 1.3.99.1
   Fumarate + Ubiquinol-8 -> Ubiquinone-8 + Succinate  (cytoplasm)

15. succinyl-CoA synthetase (ADP-forming), EC 6.2.1.5
   ATP + CoA + Succinate <-> ADP + phosphate + Succinyl-CoA  (cytoplasm)
   Genes: HMPREF1212_RS11890 and HMPREF1212_RS11885

16. Fumarase, EC 4.2.1.2
   Fumarate + H2O <-> L-malate  (cytoplasm)
   Genes: HMPREF1212_RS19790 or HMPREF1212_RS24540

Genes: HMPREF1212_RS09470, HMPREF1212_RS19790, HMPREF1212_RS24540, HMPREF1212_RS17190, HMPREF1212_RS09985, HMPREF1212_RS09480, HMPREF1212_RS14090, HMPREF1212_RS08540, HMPREF1212_RS20085, HMPREF1212_RS22105, HMPREF1212_RS22115, HMPREF1212_RS22110, HMPREF1212_RS11890, HMPREF1212_RS11885

Subsystem: Citric acid cycle